Pathway: Base excision repair - Paenibacillus sp. S02
KEGG pathway pasz03410
Organism: Paenibacillus sp. S02 (Prokaryotes > Bacteria > Bacilli > Paenibacillus)
Projected from a reference pathway through KEGG orthologs, so not all of it need apply to this organism.
Only part of this genome's gene assignments is listed here.
Class: Genetic Information Processing > Replication and repair

## Genes
exoA (KAI36_04124): exodeoxyribonuclease III [K01142; EC 3.1.11.2]
alkA (KAI36_04388): DNA-3-methyladenine glycosylase II [K01247; EC 3.2.2.21]
ligA (KAI36_04791): DNA ligase (NAD+) [K01972; EC 6.5.1.2]
polA (KAI36_01708): DNA polymerase I [K02335; EC 2.7.7.7]
nth_1 (KAI36_00725): A/G-specific adenine glycosylase [K03575; EC 3.2.2.31]
ung (KAI36_03346): uracil-DNA glycosylase [K03648; EC 3.2.2.27]
mutM_1 (KAI36_01709): formamidopyrimidine-DNA glycosylase [K10563; EC 3.2.2.23, 4.2.99.18]
mutM_2 (KAI36_02915): formamidopyrimidine-DNA glycosylase [K10563; EC 3.2.2.23, 4.2.99.18]
nth_2 (KAI36_03003): endonuclease III [K10773; EC 3.2.2.-, 4.2.99.18]
